Glycolysis / Gluconeogenesis in Alistipes ihumii AP11
Subsystem of 1211813.139 (emmamglass/ProbioticsAndWomensHealth), a genome-scale metabolic model of Alistipes ihumii AP11. It holds 24 reactions and 36 genes.
The model file names no subsystems; reactions are grouped by the subsystem or pathway that their identifiers have in BiGG, VMH, KEGG or MetaCyc, so a group may be only a fragment of its pathway.
Identifiers like ald:GFH31_11510 are KEGG genes, often of other species, which seem to stand in for this genome's matching genes.

reaction | equation | compartment | EC | gene rule | PMID
rxn31329_c: Enzyme N6-(Dihydrolipoyl)Lysine:Nad+ Oxidoreductase; Dihydrolipoyl Dehydrogenase | Dihydrolipoamide-E + NAD <-> Enzyme N6-(lipoyl)lysine + NADH + H+ | cytosol | 1.8.1.4 | ald:GFH31_11510 | -
rxn35519_c: ATP:oxaloacetate carboxy-lyase (transphosphorylating) | ATP + Oxaloacetate <-> ADP + CO2 + Phosphoenolpyruvate | cytosol | 4.1.1.49 | ald:GFH31_07330 | -
rxn37953_c: 14-3-2-protein | 2-Phospho-D-glycerate <-> H2O + Phosphoenolpyruvate | cytosol | 4.2.1.11 | ald:GFH31_09555 | -
rxn35242_c: ATP:pyruvate 2-O-phosphotransferase | ADP + Phosphoenolpyruvate + H+ <-> ATP + Pyruvate | cytosol | 2.7.1.40 | ald:GFH31_00765 | -
rxn35453_c: pyruvate synthase | CoA + Pyruvate + 2 Oxidizedferredoxin <-> CO2 + Acetyl-CoA + H+ + 2 Reducedferredoxin | cytosol | 1.2.7.-, 1.2.7.1 | aok:A3BBH6_23570 or ald:GFH31_02195 or ald:GFH31_02200 or rbc:BN938_1602 or ald:GFH31_05935 | -
rxn38077_c: DIHYDLIPACETRANS-RXN | Acetyl-CoA + Dihydrolipoamide <-> S-Acetyldihydrolipoamide + CoA | cytosol | 2.3.1.12 | ald:GFH31_11515 | -
rxn31361_c: pyruvate dehydrogenase E1 component alpha subunit | Pyruvate + TPP + H+ -> CO2 + 2-Hydroxyethyl-ThPP | cytosol | 1.2.4.1, 2.2.1.6, 4.1.1.1 | ald:GFH31_04225 or ald:GFH31_04230 | -
rxn15095_c: Alpha-D-Glucose-1-Phosphate Phosphohydrolase | H2O + Glucose-1-phosphate -> Phosphate + ALPHA-D-GLUCOSE | cytosol | 3.1.3.10 | ald:GFH31_02975 | -
rxn38359_c: ATP:alpha-D-glucose 6-phosphotransferase | ATP + ALPHA-D-GLUCOSE <-> ADP + H+ + 6-O-phosphonato-alpha-D-glucopyranose | cytosol | 2.7.1.1, 2.7.1.2 | ald:GFH31_09680 or ald:GFH31_05330 or ctx:Clo1313_1831 | -
rxn38399_c: RXN-6182 | 6-O-phosphonato-alpha-D-glucopyranose <-> 6-O-phosphonato-beta-D-fructofuranose | cytosol | 5.3.1.9 | ald:GFH31_07155 | -
rxn38004_c: 6-phosphofructokinase | ATP + 6-O-phosphonato-beta-D-fructofuranose <-> ADP + H+ + 1,6-di-O-phosphonato-beta-D-fructofuranose | cytosol | 2.7.1.11 | ald:GFH31_01850 or ald:GFH31_08115 | -
rxn38097_c: 1,6-Diphosphofructose aldolase | 1,6-di-O-phosphonato-beta-D-fructofuranose <-> Glycerone-phosphate + Glyceraldehyde3-phosphate | cytosol | 4.1.2.13 | ald:GFH31_07150 or ald:GFH31_02830 | -
rxn33035_c: Triosephosphate Isomerase | Glyceraldehyde3-phosphate <-> Glycerone-phosphate | cytosol | 5.3.1.1 | ald:GFH31_11960 or peo:AS203_08950 | -
rxn38113_c: 3-phosphoglyceraldehyde dehydrogenase | NAD + Phosphate + Glyceraldehyde3-phosphate <-> 1,3-Bisphospho-D-glycerate + NADH + H+ | cytosol | 1.2.1.12, 1.2.1.59 | ald:GFH31_08710 | -
rxn38257_c: 3-PGK | ATP + 3-Phosphoglycerate <-> ADP + 1,3-Bisphospho-D-glycerate | cytosol | 2.7.2.3 | ald:GFH31_08850 | -
rxn35234_c: 2-Phospho-D-glycerate 2,3-phosphomutase | 3-Phosphoglycerate <-> 2-Phospho-D-glycerate | cytosol | 5.4.2.1, 5.4.2.11, 5.4.2.12 | bfr:BF3252 or nod:FOH10_21780 or ald:GFH31_12670 or ald:GFH31_01405 | -
rxn34185_c: Aldose 1-epimerase | D-Glucose <-> beta-D-Glucose | cytosol | 5.1.3.3 | ald:GFH31_08025 or ald:GFH31_07085 | -
rxn33404_c: Glucokinase | ATP + beta-D-Glucose <-> ADP + H+ + beta-D-Glucose 6-phosphate | cytosol | 2.7.1.1, 2.7.1.2 | ald:GFH31_09680 or ald:GFH31_05330 or ctx:Clo1313_1831 | -
rxn34220_c: Glucose-6-Phosphate Isomerase | D-glucose-6-phosphate <-> beta-D-Glucose 6-phosphate | cytosol | 5.1.3.15, 5.3.1.9 | ald:GFH31_07155 | -
rxn33486_c: Glucose-6-Phosphate Isomerase | beta-D-Glucose 6-phosphate <-> D-fructose-6-phosphate | cytosol | 5.3.1.9 | ald:GFH31_07155 | -
rxn33867_c: Phosphoglucomutase | Glucose-1-phosphate <-> D-glucose-6-phosphate | cytosol | 5.4.2.2, 5.4.2.5 | ald:GFH31_12785 or salx:SALLE_v1c03860 | -
rxn31362_c: Aldehyde Dehydrogenase, Putative (Aldh) | Acetaldehyde + H2O + NAD <-> NADH + Acetate + 2 H+ | cytosol | 1.2.1.3, 1.2.1.5 | buy:D8S85_09550 | -
rxn34194_c: ALCD2y | NADPH + H+ + Acetaldehyde <-> Ethanol + NADP | cytosol | 1.1.1.2, 1.1.1.71 | haz:A9404_01395 | -
rxn38034_c: ALCOHOL-DEHYDROG-RXN | NAD + Ethanol <-> NADH + H+ + Acetaldehyde | cytosol | 1.1.1.1, 1.1.1.71 | bfr:BF1290 | -

Genes: ald:GFH31_11510, aok:A3BBH6_23570, ald:GFH31_02195, ald:GFH31_02200, rbc:BN938_1602, ald:GFH31_05935, ald:GFH31_09555, ald:GFH31_07330, ald:GFH31_02975, bfr:BF3252, nod:FOH10_21780, ald:GFH31_12670, ald:GFH31_01405, ald:GFH31_08710, ald:GFH31_09680, ald:GFH31_05330, ctx:Clo1313_1831, ald:GFH31_08025, ald:GFH31_07085, buy:D8S85_09550, ald:GFH31_04225, ald:GFH31_04230, ald:GFH31_01850, ald:GFH31_08115, ald:GFH31_07150, ald:GFH31_02830, haz:A9404_01395, ald:GFH31_07155, ald:GFH31_12785, salx:SALLE_v1c03860, ald:GFH31_11515, ald:GFH31_11960, peo:AS203_08950, ald:GFH31_00765, ald:GFH31_08850, bfr:BF1290